GCA_900106755.1 (dienerlab/2026_strain_course): reductive TCA cycle II
Organism: an organism or community that the file does not name
21 reactions and 7 genes.

reaction | equation | compartment | EC | gene rule | PMID
(S)-malate:NAD+ oxidoreductase | NAD + L-Malate <=> H+ + NADH + Oxaloacetate | cytosol | 1.1.1.37 | FNNN01000001_1_277 | -
(S)-malate hydro-lyase (fumarate-forming) | L-Malate <=> H2O + Fumarate | cytosol | 4.2.1.2 | FNNN01000018_1_38 or FNNN01000020_1_85 | -
fumarate reductase | Fumarate + Menaquinol 8 => Succinate + Menaquinone 8 | cytosol | 1.3.5.1 | FNNN01000008_1_97 | -
Succinate:CoA ligase (ADP-forming) | ATP + CoA + Succinate <=> ADP + Phosphate + Succinyl-CoA | cytosol | 6.2.1.5 | - | -
2-oxoglutarate synthase | CO2 + H+ + Succinyl-CoA + 2 Reducedferredoxin <=> 2-Oxoglutarate + CoA + 2 Oxidizedferredoxin | cytosol | 1.2.7.3 | FNNN01000022_1_54 and FNNN01000022_1_55 | -
pyruvate ferredoxin oxidoreductase | CO2 + H+ + Acetyl-CoA + 2 Reducedferredoxin <=> Pyruvate + CoA + 2 Oxidizedferredoxin | cytosol | 1.2.7.1 | - | -
fumarate reductase complex (i.e. FRD, involved in anaerobic respiration, repressed in aerobic respiration) | Succinate + Ubiquinone-8 => Fumarate + Ubiquinol-8 | cytosol | 1.3.5.1 | FNNN01000008_1_97 | -
fumarate reductase | Fumarate + 2-Demethylmenaquinol 8 => Succinate + 2-Demethylmenaquinone 8 | cytosol | 1.3.5.1 | FNNN01000008_1_97 | -
Succinic dehydrogenase | Succinate + Ubiquinone-6 => Fumarate + Ubiquinol-6 | cytosol | 1.3.5.1 | FNNN01000008_1_97 | -
fumarate reductase | Fumarate + Menaquinol6 => Succinate + Menaquinone6 | cytosol | 1.3.5.1 | FNNN01000008_1_97 | -
succinate dehydrogenase (menaquinol 7:0 proton) | Fumarate [cytosol] + mql7 [extracellular space] <=> Succinate [cytosol] + Menaquinone 7 [extracellular space] | several | 1.3.5.1 | FNNN01000008_1_97 | -
succinate dehydrogenase (methylmenaquinol 7: 0proton) | Fumarate [cytosol] + methymenaquinol 7 [extracellular space] => Succinate [cytosol] + methylmenaquinone 7 [extracellular space] | several | 1.3.5.1 | FNNN01000008_1_97 | -
citrate hydroxymutase | Citrate <=> Isocitrate | cytosol | 4.2.1.3 | FNNN01000002_1_139 | -
isocitrate hydro-lyase (cis-aconitate-forming) | Isocitrate <=> H2O + cis-Aconitate | cytosol | 4.2.1.3 | FNNN01000002_1_139 | -
citrate hydro-lyase (cis-aconitate-forming) | Citrate <=> H2O + cis-Aconitate | cytosol | 4.2.1.3 | FNNN01000002_1_139 | -
isocitrate hydro-lyase (cis-aconitate-forming) | D-threo-Isocitric acid <=> H2O + cis-Aconitate | cytosol | 4.2.1.3 | FNNN01000002_1_139 | -
isocitrate hydro-lyase (cis-aconitate-forming) | D-erythro-Isocitric acid <=> H2O + cis-Aconitate | cytosol | 4.2.1.3 | FNNN01000002_1_139 | -
Itaconate:CoA ligase (ADP-forming) | H+ + ATP + CoA + Itaconate <=> ADP + Phosphate + Itaconyl-CoA | cytosol | 6.2.1.5 | - | -
3-(3,5-Diiodo-4-hydroxyphenyl)lactate:NAD+ oxidoreductase | NAD + 3-(3,5-Diiodo-4-hydroxyphenyl)lactate <=> H+ + NADH + 3,5-Diiodo-4-hydroxyphenylpyruvate | cytosol | 1.1.1.37 | FNNN01000001_1_277 | -
citrate hydroxymutase | Citrate <=> D-threo-Isocitric acid | cytosol | 4.2.1.3 | FNNN01000002_1_139 | -
citrate hydroxymutase | Citrate <=> D-erythro-Isocitric acid | cytosol | 4.2.1.3 | FNNN01000002_1_139 | -